O-glycan degradation in Escherichia coli IHE3034
Subsystem of AGORA2 Escherichia coli IHE3034, a genome-scale metabolic model of Escherichia coli IHE3034, version 2.01. It holds 5 reactions and 3 genes.

- CMP-N-acetyl-beta-neuraminate(2-) + ganglioside GM1 <=> CMP + GD1b + proton in the cytosol. GD1b synthase, encoded by ECOK1_RS02085 or WP_000347226.1.
- N-Acetyl-D-galactosaminyl-1,4-beta-N-acetylneuraminyl-2,3-alpha-D- galactosyl-1,4-beta-D-glucosylceramide + CMP-N-acetyl-beta-neuraminate(2-) <=> CMP + GD2 + proton in the cytosol. GD2 synthase, encoded by ECOK1_RS02085 or WP_000347226.1.
- CMP-N-acetyl-beta-neuraminate(2-) + GT1a <=> CMP + GQ1 + proton in the cytosol. GQ1 synthase, encoded by ECOK1_RS02085 or WP_000347226.1.
- CMP-N-acetyl-beta-neuraminate(2-) + N-acetylneuraminosyl-D-galactosyl-N-acetyl-D-galactosaminyl-(N-acetylneuraminosyl)-D-galactosyl-D-glucosylceramide dianion <=> CMP + GT1b + proton in the cytosol. GT1b synthase, encoded by WP_000347226.1 or ECOK1_RS02085.
- GT1b + Water => N-acetylneuraminate + GD1b in the cytosol. Sialidase, Cytosol (Neu2), encoded by WP_000871492.1. MetaNetX MNXR85310.

Genes: ECOK1_RS02085, WP_000347226.1, WP_000871492.1